Lactobacillus plantarum CMPG5300 (Tjmoutinho/Lactobacillus): Inositol phosphate metabolism
Organism: Lactiplantibacillus plantarum CMPG5300
3 reactions and 2 genes.
The model file names no subsystems; reactions are grouped by the subsystem or pathway that their identifiers have in BiGG, VMH, KEGG or MetaCyc, so a group may be only a fragment of its pathway.

- H2O + Inositol 1-phosphate => Phosphate + L-Inositol in the cytosol. 1D-myo-Inositol 1-phosphate phosphohydrolase (EC 3.1.3.25), encoded by 1304889_._3_._peg_._1873.
- H2O + Inositol 4-phosphate => Phosphate + L-Inositol in the cytosol. 1D-myo-Inositol 4-phosphate phosphohydrolase (EC 3.1.3.25), encoded by 1304889_._3_._peg_._1873.
- 2-Inosose => H2O + DKDI in the cytosol. 2,4,6/3,5-Pentahydroxycyclohexanone hydro-lyase (EC 4.2.1.44), encoded by 1304889_._3_._peg_._3102.